One subsystem of AGORA2 Escherichia coli KTE138, a genome-scale metabolic model of Escherichia coli KTE138, version 2.01: 32 reactions and 48 genes.

1. Alditol:NADP+ 1-oxidoreductase
   Glycitol + NADP+ ⇌ Aldose + H+ + NADPH  (cytosol)
   Genes: WP_001058807.1

2. Alditol:NAD+ 1-oxidoreductase
   Glycitol + NAD+ ⇌ Aldose + H+ + NADH  (cytosol)
   Genes: WP_001058807.1

3. alpha-D-Glucose:NADP+ 1-oxidoreductase
   NADP+ + D-glucitol ⇌ D-glucose + H+ + NADPH  (cytosol)
   Genes: WP_001058807.1

4. xylose isomerase, EC 5.3.1.5
   D-glucose ⇌ D-Fructose  (cytosol)
   Genes: (WP_001149592.1 or WK1_RS04040) or (WK1_RS01785 or WP_000789986.1)
   MetaNetX MNXR93649

5. Hexokinase (D-Fructose:ATP), EC 2.7.1.1, 2.7.1.4
   ATP + D-Fructose → ADP + D-Fructose 6-phosphate + H+  (cytosol)
   KEGG R00867; MetaNetX MNXR100614

6. ADP:D-fructose-6-phosphate 1-phosphotransferase
   ADP + D-Fructose 6-phosphate ⇌ AMP + D-Fructose 1,6-bisphosphate + H+  (cytosol)
   Genes: WP_001300603.1 or WK1_RS03095 or WP_000621656.1

7. mannitol-1-phosphate 5-dehydrogenase, EC 1.1.1.17
   D-Mannitol 1-phosphate + NAD+ ⇌ D-Fructose 6-phosphate + H+ + NADH  (cytosol)
   Genes: (WP_000645405.1 or WP_071524575.1 or WP_071524622.1 or WK1_RS03870) or (WP_071524575.1 or WP_071524622.1 or WK1_RS03870 or WP_000645405.1)
   MetaNetX MNXR83262

8. Mannose-6-Phosphate Isomerase, EC 5.3.1.8
   D-Mannose 6-phosphate ⇌ D-Fructose 6-phosphate  (cytosol)
   Genes: WK1_RS11495 or WP_001170675.1 or WK1_RS13610
   KEGG R01819; MetaNetX MNXR101382

9. sorbitol-6-phosphate dehydrogenase, EC 1.1.1.140
   NAD+ + D-Sorbitol 6-phosphate ⇌ D-Fructose 6-phosphate + H+ + NADH  (cytosol)
   Genes: WK1_RS08505 or WK1_RS08505
   MetaNetX MNXR84172

10. Ketohexokinase, EC 2.7.1.3
   ATP + D-Fructose → ADP + D-Fructose 1-phosphate + H+  (cytosol)
   Genes: WK1_RS02030
   Rhea 18148; KEGG R00866; MetaNetX MNXR100936

11. D-Fructose 1-Phosphate D-Glyceraldehyde-3-Phosphate-Lyase, EC 4.1.2.13
   D-Fructose 1-phosphate ⇌ Dihydroxyacetone phosphate + D-Glyceraldehyde  (cytosol)
   Genes: WK1_RS07240 or WK1_RS24215
   Rhea 30854; KEGG R02568; MetaNetX MNXR99460

12. L-fuculose 1-phosphate aldolase, EC 4.1.2.17
   L-Fuculose 1-phosphate ⇌ Dihydroxyacetone phosphate + (S)-lactaldehyde  (cytosol)
   Genes: WK1_RS07990 or WK1_RS06205
   MetaNetX MNXR82812

13. Rhamnulose-1-phosphate aldolase, EC 4.1.2.19
   L-Rhamnulose 1-phosphate ⇌ Dihydroxyacetone phosphate + (S)-lactaldehyde  (cytosol)
   Genes: WP_001179764.1 or WK1_RS02385
   MetaNetX MNXR84117

14. Triokinase, EC 2.7.1.28
   ATP + D-Glyceraldehyde → ADP + Glyceraldehyde 3-phosphate + H+  (cytosol)
   Genes: WK1_RS19290
   KEGG R01059; MetaNetX MNXR104940

15. alpha-D-mannosyl-3-phosphoglycerate phosphohydrolase
   2-(alpha-D-Mannosyl)-3-phosphoglycerate + H2O ⇌ H+ + 2(alpha-D-Mannosyl)-D-glycerate + phosphate  (cytosol)
   Genes: WP_000213425.1

16. ATP:erythritol 4-phosphotransferase
   ATP + Erythritol ⇌ ADP + D-Erythritol 4-phosphate  (cytosol)
   Genes: WK1_RS02270 or WP_000136788.1

17. Fructose-2, 6-Bisphosphate 2-Phosphatase, EC 3.1.3.46
   beta-D-fructofuranose 2,6-bisphosphate(4-) + H2O → D-Fructose 6-phosphate + phosphate  (cytosol)
   Genes: WK1_RS19450
   KEGG R02731; MetaNetX MNXR99466

18. L-fucose isomerase, EC 5.3.1.25
   L-fucose ⇌ L-fuculose  (cytosol)
   Genes: WK1_RS07980 or WP_000724153.1
   MetaNetX MNXR2192

19. L-fuculokinase, EC 2.7.1.51
   ATP + L-fuculose → ADP + L-Fuculose 1-phosphate + H+  (cytosol)
   Genes: WP_001676725.1 or WK1_RS07975
   MetaNetX MNXR2193

20. Fucokinase, EC 2.7.1.52
   ATP + L-fucose → ADP + L-Fucose 1-phosphate + H+  (cytosol)
   Genes: WP_000091263.1 or WK1_RS10930
   MetaNetX MNXR99595

21. Hexokinase (D-Mannose:ATP), EC 2.7.1.1, 2.7.1.7
   ATP + D-Mannose → ADP + H+ + D-Mannose 6-phosphate  (cytosol)
   Rhea 11031; KEGG R01326; MetaNetX MNXR95795

22. Phosphomannomutase, EC 5.4.2.8
   D-Mannose 1-phosphate ⇌ D-Mannose 6-phosphate  (cytosol)
   Genes: WK1_RS11500
   Rhea 11143; KEGG R01818; MetaNetX MNXR101729

23. Mannose-1-Phosphate Guanylyltransferase (GDP), EC 2.7.7.22
   GDP + H+ + D-Mannose 1-phosphate → GDP-alpha-D-mannose(2-) + phosphate  (cytosol)
   Genes: WK1_RS11495 or WK1_RS11495
   Rhea 12908; KEGG R00883; MetaNetX MNXR101376

24. GDP-D-Mannose Dehydratase, EC 4.2.1.47
   GDP-alpha-D-mannose(2-) → GDP-4-dehydro-6-deoxy-alpha-D-mannose(2-) + H2O  (cytosol)
   Genes: WP_000048190.1 or WK1_RS11475
   Rhea 23823; KEGG R00888; MetaNetX MNXR100377

25. GDP-L-Fucose Synthase, EC 1.1.1.271
   GDP-4-dehydro-6-deoxy-alpha-D-mannose(2-) + H+ + NADPH → GDP-L-fucose(2-) + NADP+  (cytosol)
   Genes: WK1_RS11480
   Rhea 18888; KEGG R05692; MetaNetX MNXR100108

26. Alpha-galactosidase (EC 3.2.1.22)
   H2O + mannotriose (beta-1,4) ⇌ D-Galactose + Melibiose  (cytosol)
   Genes: WK1_RS01325
   MetaNetX MNXR79744

27. mannitol 1 phosphatase
   H2O + D-Mannitol 1-phosphate → D-Mannitol + phosphate  (cytosol)
   Genes: WK1_RS16955
   MetaNetX MNXR33003

28. L-rhamnose isomerase, EC 5.3.1.14
   L-Rhamnose ⇌ L-Rhamnulose  (cytosol)
   Genes: (WK1_RS02380 or WP_001307492.1) or (WK1_RS02380 or WP_001307492.1)
   MetaNetX MNXR4630

29. rhamnulokinase, EC 2.7.1.5
   ATP + L-Rhamnulose → ADP + H+ + L-Rhamnulose 1-phosphate  (cytosol)
   Genes: WP_000144052.1 or WK1_RS02375
   MetaNetX MNXR4631

30. salicylaldehyde:NAD+ oxidoreductase
   H2O + NAD+ + Salicylaldehyde ⇌ 2 H+ + NADH + Salicylic acid, o-Hydroxybenzoic acid  (cytosol)
   Genes: WP_001289162.1 or WP_000799956.1 or WK1_RS04790

31. L-sorbose 1-phosphate reductase, EC 1.1.1.-
   NADPH + L-Sorbose 1-phosphate ⇌ NADP+ + D-Sorbitol 6-phosphate  (cytosol)
   Genes: WP_000853221.1
   MetaNetX MNXR59462

32. Xylitol:NADP+ oxidoreductase, EC 1.1.1.179
   NADP+ + xylitol ⇌ H+ + NADPH + aldehydo-D-xylose  (cytosol)
   Genes: WP_001058807.1

Subsystem: Fructose and mannose metabolism